AGORA2 Enterococcus faecium A17 Sv1: Purine synthesis
Organism: Enterococcus faecium A17 Sv1
11 reactions and 12 genes.

1. adenylsuccinate lyase (ADSL1r), EC 4.3.2.2
   N6-(1,2-Dicarboxyethyl)-AMP <-> AMP + Fumarate  (cytosol)
   Genes: SI3_RS11475

2. adenylosuccinate lyase (ADSL2r), EC 4.3.2.2
   (S)-2-[5-Amino-1-(5-phospho-D-ribosyl)imidazole-4-carboxamido]succinate <-> 5-Amino-1-(5-Phospho-D-ribosyl)imidazole-4-carboxamide + Fumarate  (cytosol)
   Genes: SI3_RS11475

3. Phosphoribosylaminoimidazolecarboxamide Formyltransferase (AICART), EC 2.1.2.3
   10-Formyltetrahydrofolate + 5-Amino-1-(5-Phospho-D-ribosyl)imidazole-4-carboxamide <-> 5-Formamido-1-(5-phospho-D-ribosyl)imidazole-4-carboxamide + 5,6,7,8-Tetrahydrofolate  (cytosol)
   Genes: 1157442.3.1712_12.peg

4. IMP Cyclohydrolase (IMPC), EC 2.1.2.3, 3.5.4.10
   H2O + IMP <-> 5-Formamido-1-(5-phospho-D-ribosyl)imidazole-4-carboxamide  (cytosol)
   Genes: 1157442.3.1712_12.peg

5. Glutamine Phosphoribosyldiphosphate Amidotransferase (GLUPRT), EC 2.4.2.14
   L-glutamine + H2O + 5-Phospho-alpha-D-ribose 1-diphosphate -> L-glutamate + Diphosphate + 5-Phospho-beta-D-ribosylamine  (cytosol)
   Genes: 1157442.3.1715.peg

6. phosphoribosylglycinamide synthetase (PRAGS), EC 6.3.4.13
   ATP + Glycine + 5-Phospho-beta-D-ribosylamine -> ADP + N1-(5-Phospho-D-ribosyl)glycinamide + H+ + phosphate  (cytosol)
   Genes: 1157442.3.1711.peg

7. phosphoribosylglycinamide formyltransferase, irreversible (GARFTi), EC 2.1.2.2
   10-Formyltetrahydrofolate + N1-(5-Phospho-D-ribosyl)glycinamide -> N2-Formyl-N1-(5-phospho-D-ribosyl)glycinamide + H+ + 5,6,7,8-Tetrahydrofolate  (cytosol)
   Genes: 1157442.3.1713_3.peg

8. Phosphoribosylformylglycinamidine Synthase (PRFGS), EC 6.3.5.3
   ATP + N2-Formyl-N1-(5-phospho-D-ribosyl)glycinamide + L-glutamine + H2O -> ADP + 2-(Formamido)-N1-(5-phospho-D-ribosyl)acetamidine + L-glutamate + H+ + phosphate  (cytosol)
   Genes: 1157442.3.1716_5.peg or 1157442.3.1717_6.peg or 1157442.3.1718_7.peg

9. phosphoribosylaminoimidazole synthase (PRAIS), EC 6.3.3.1
   ATP + 2-(Formamido)-N1-(5-phospho-D-ribosyl)acetamidine -> ADP + 5-amino-1-(5-phospho-D-ribosyl)imidazole + 2 H+ + phosphate  (cytosol)
   Genes: 1157442.3.1714_8.peg

10. Phosphoribosylaminoimidazole carboxylase (AIRC4), EC 4.1.1.21
   5-amino-1-(5-phospho-D-ribosyl)imidazole + ATP + Bicarbonate -> 5-amino-1-(5-phospho-D-ribosyl)imidazole-4-carboxylate + ADP + H+ + phosphate  (cytosol)
   Genes: 1157442.3.1722_9.peg or 1157442.3.1723_22.peg

11. phosphoribosylaminoimidazolesuccinocarboxamide synthase (PRASCSi), EC 6.3.2.6
   5-amino-1-(5-phospho-D-ribosyl)imidazole-4-carboxylate + L-aspartate + ATP -> (S)-2-[5-Amino-1-(5-phospho-D-ribosyl)imidazole-4-carboxamido]succinate + ADP + H+ + phosphate  (cytosol)
   Genes: 1157442.3.1719_10.peg